One subsystem of 547043.6.PATRIC.KEGGprot.bhi (csbl/cdifficile_diet_interactions), a genome-scale metabolic model of an organism or community that the file does not name: 11 reactions and 8 genes.
The model file names no subsystems; reactions are grouped by the subsystem or pathway that their identifiers have in BiGG, VMH, KEGG or MetaCyc, so a group may be only a fragment of its pathway.
The model names genes by KEGG entries, such as bpsc:BBPC_0029. These are probably homologs, not this organism's own genes.

1. Aminodeoxychorismate Synthase, EC 2.6.1.85
   L-Glutamine + Chorismate <=> ADC + L-Glutamate  (cytosol)
   Genes: bpsc:BBPC_0029

2. 7,8-dihydrofolate synthetase, EC 6.3.2.12, 6.3.2.17
   Dihydropteroate + ATP + L-Glutamate => Dihydrofolate + ADP + Phosphate + H+  (cytosol)
   Genes: bpsc:BBPC_1256

3. Molybdenum Cofactor Biosynthesis Protein 1, EC 4.1.99.18
   H2O + GTP => 8-amino-2,12,12-trihydroxy-4,4a,5a,6,9,10,11,11a,12,12a-decahydro-[1,3,2]dioxaphosphinino[4',5':5,6]pyrano[3,2-g]pteridine 2-oxide + PPi + H+  (cytosol)
   Genes: mtuh:I917_06110

4. Gtp 8,9-Hydrolase, EC 3.5.4.16
   H2O + GTP => Formamidopyrimidine nucleoside triphosphate + H+  (cytosol)
   Genes: fhw:RN87_10640 or bcat:BBCT_0391

5. Formamidopyrimidine Nucleoside Triphosphate Amidohydrolase, EC 3.5.4.16
   H2O + Formamidopyrimidine nucleoside triphosphate <=> 2,5-Diaminopyrimidine nucleoside triphosphate + Formate + H+  (cytosol)
   Genes: fhw:RN87_10640 or bcat:BBCT_0391

6. 2,5-Diaminopyrimidine Nucleoside Triphosphate Mutase, EC 3.5.4.16
   2,5-Diaminopyrimidine nucleoside triphosphate <=> 2,5-Diamino-6-(5'-triphosphoryl-3',4'-trihydroxy-2'-oxopentyl)- amino-4-oxopyrimidine  (cytosol)
   Genes: fhw:RN87_10640 or bcat:BBCT_0391

7. 2-Amino-4-Hydroxy-6-(Erythro-1,2,3-Trihydroxypropyl) Dihydropteridine Triphosphate Hydrolase, EC 3.5.4.16
   2,5-Diamino-6-(5'-triphosphoryl-3',4'-trihydroxy-2'-oxopentyl)- amino-4-oxopyrimidine => 7,8-Dihydroneopterin 3'-triphosphate + H2O  (cytosol)
   Genes: fhw:RN87_10640 or bcat:BBCT_0391

8. 2-Amino-4-Hydroxy-6-(Erythro-1,2,3-Trihydroxypropyl) Dihydropteridine Triphosphate Phosphohydrolase (Alkaline Optimum), EC 3.1.3.1
   3 H2O + 7,8-Dihydroneopterin 3'-triphosphate => 3 Phosphate + 2 H+ + Dihydroneopterin  (cytosol)
   Genes: bks:BBKW_1903

9. Dihydroneopterin Aldolase, EC 4.1.2.25
   Dihydroneopterin <=> Glycolaldehyde + 6-hydroxymethyl dihydropterin  (cytosol)
   Genes: bpsc:BBPC_0439

10. 2-amino-4-hydroxy-6-hydroxymethyldihydropteridine diphosphokinase, EC 2.7.6.3
   6-hydroxymethyl dihydropterin + ATP <=> 2-Amino-4-hydroxy-6-hydroxymethyl-7-8-dihydropteridinediphosphate + AMP + 2 H+  (cytosol)
   Genes: bpsc:BBPC_0439

11. (2-amino-4-hydroxy-7,8-dihydropteridin-6-yl)methyl-diphosphate:4-aminobenzoate 2-amino-4-hydroxydihydropteridine-6-methenyltransferase, EC 2.5.1.15
   ABEE + 2-Amino-4-hydroxy-6-hydroxymethyl-7-8-dihydropteridinediphosphate => PPi + Dihydropteroate  (cytosol)
   Genes: bpsc:BBPC_0438

Subsystem: Folate biosynthesis